One subsystem of EMBL GEMs Clostridium lentocellum DSM 5427, a genome-scale metabolic model of Clostridium lentocellum DSM 5427: 3 reactions.
The model file names no subsystems; reactions are grouped by the subsystem or pathway that their identifiers have in BiGG, VMH, KEGG or MetaCyc, so a group may be only a fragment of its pathway.

- Dodecanoyl-ACP (n-C12:0ACP) + 2 H+ + Malonyl-[acyl-carrier protein] + NADPH => Acyl carrier protein + CO2 + H2O + NADP+ + Cis-tetradec-7-enoyl-[acyl-carrier protein] (n-C14:1) in the cytosol. Fatty acid biosynthesis (n-C14:1), no gene assigned.
- 2 H+ + Malonyl-[acyl-carrier protein] + Myristoyl-ACP (n-C14:0ACP) + NADPH => Acyl carrier protein + CO2 + H2O + Cis-hexadec-9-enoyl-[acyl-carrier protein] (n-C16:1) + NADP+ in the cytosol. Fatty acid biosynthesis (n-C16:1), no gene assigned.
- 3 H+ + Malonyl-[acyl-carrier protein] + 2 NADPH + Octadecanoyl-ACP (n-C18:0ACP) => Acyl carrier protein + CO2 + H2O + 2 NADP+ + Eicosanoyl-ACP (n-C20:0) in the cytosol. Fatty acid biosynthesis (n-C20:0), no gene assigned.

Subsystem: Fatty acid synthesis